Pseudomonas_mandelii (AuReMe/HoloInteract): L-lysine biosynthesis III
Organism: Pseudomonas mandelii
6 reactions and 7 genes.

1. aspartate-semialdehyde dehydrogenase
   L-aspartate 4-semialdehyde + phosphate + NADP+ <=> L-aspartyl-4-phosphate + NADPH + H+  (cytosol)
   Genes: (K3369_RS20640) or (K3369_RS20645)

2. aspartate kinase
   L-aspartate + ATP => L-aspartyl-4-phosphate + ADP  (cytosol)
   Genes: K3369_RS23895

3. diaminopimelate decarboxylase
   meso-diaminopimelate + H+ => L-lysine + CO2  (cytosol)
   Genes: K3369_RS30550

4. dihydrodipicolinate synthase family protein
   pyruvate + L-aspartate 4-semialdehyde => (2S,4S)-4-hydroxy-2,3,4,5-tetrahydrodipicolinate + H2O + H+  (cytosol)
   Genes: (K3369_RS08040) or (K3369_RS07740)

5. 4-hydroxy-tetrahydrodipicolinate reductase
   (2S,4S)-4-hydroxy-2,3,4,5-tetrahydrodipicolinate + NAD(P)H + H+ => (S)-2,3,4,5-tetrahydrodipicolinate + NAD(P)+ + H2O  (cytosol)
   Genes: K3369_RS04825

6. rxn03012
   H+ + (S)-2,3,4,5-tetrahydrodipicolinate + H2O <=> L-α-amino-ε-keto-pimelate  (cytosol)

Genes: K3369_RS20640, K3369_RS20645, K3369_RS23895, K3369_RS30550, K3369_RS08040, K3369_RS07740, K3369_RS04825